all_models_refined (auz107/DS_Lab): Geraniol degradation
Organism: Zea mays
10 reactions and 15 genes.
The model file names no subsystems; reactions are grouped by the subsystem or pathway that their identifiers have in BiGG, VMH, KEGG or MetaCyc, so a group may be only a fragment of its pathway.

1. 3-(4-Methylpent-3-en-1-yl)-pent-2-enedioyl-CoA hydro-lyase
   3-Hydroxy-3-(4-methylpent-3-en-1-yl)glutaryl-CoA <-> H2O + 3-(4-Methylpent-3-en-1-yl)pent-2-enedioyl-CoA  (cytosol)
   Genes: LOC100283506 or LOC100194073

2. geranoyl-CoA:carbon-dioxide ligase (ADP-forming)
   ATP + HCO3- + Geranoyl-CoA <-> Orthophosphate + ADP + 2 H+ + 3-(4-Methylpent-3-en-1-yl)pent-2-enedioyl-CoA  (cytosol)
   Genes: LOC100279999 and LOC100279205

3. geraniol:NADP+ oxidoreductase
   NADP+ + Geraniol <-> H+ + NADPH + Geranial  (cytosol)
   Genes: LOC100282241

4. rxn07875
   H2O + NAD+ + Geranial <-> 2 H+ + NADH + Geranic acid  (cytosol)
   Genes: LOC100136880

5. 3-hydroxy-3-(4-methylpent-3-en-1-yl)glutaryl-CoA acetate-lyase (7-methyl-3-oxooct-6-enoyl-CoA-forming)
   3-Hydroxy-3-(4-methylpent-3-en-1-yl)glutaryl-CoA <-> Acetate + 7-Methyl-3-oxo-6-octenoyl-CoA  (cytosol)
   Genes: AC182418.6_FG010

6. 7-methyl-3-oxo-6-octenoyl-CoA:acetyl-CoA C-acyltransferase
   CoA + 7-Methyl-3-oxo-6-octenoyl-CoA -> Acetyl-CoA + 5-Methylhex-4-enoyl-CoA  (cytosol)
   Genes: [GRMZM2G131907 or LOC100275070 or LOC100282568 or (LOC100282568 or LOC542148)] or LOC100281175

7. rxn07881
   FAD + 5-Methylhex-4-enoyl-CoA <-> FADH2 + (2E)-5-Methylhexa-2,4-dienoyl-CoA  (cytosol)
   Genes: LOC100273566

8. 3-hydroxy-5-methylhex-4-enoyl-CoA hydro-lyase
   H2O + (2E)-5-Methylhexa-2,4-dienoyl-CoA -> 3-Hydroxy-5-methylhex-4-enoyl-CoA  (cytosol)
   Genes: LOC100193636

9. 3-hydroxy-5-methylhex-4-enoyl-CoA:NAD+ oxidoreductase
   NAD+ + 3-Hydroxy-5-methylhex-4-enoyl-CoA <-> H+ + NADH + 5-Methyl-3-oxo-4-hexenoyl-CoA  (cytosol)

10. 3-methylcrotonyl-CoA:acetyl-CoA C-acyltransferase
   CoA + 5-Methyl-3-oxo-4-hexenoyl-CoA -> Acetyl-CoA + 3-Methylcrotonyl-CoA  (cytosol)
   Genes: LOC100193636